Pathway: Taurine and hypotaurine metabolism - Acidovorax carolinensis P4
KEGG pathway acip00430
Organism: Acidovorax carolinensis P4 (Prokaryotes > Bacteria > Betaproteobacteria > Acidovorax)
Genes are placed on KEGG's reference pathway by orthology. The organism may not use every step.
Only part of this genome's gene assignments is listed here.
Class: Metabolism > Metabolism of other amino acids

Phosphate acetyltransferase-acetate kinase pathway, acetyl-CoA => acetate (module M00579, complete in this genome):
1. Acetyl-CoA <=> Acetyl phosphate. Acetyl-CoA + Orthophosphate <=> CoA + Acetyl phosphate (R00230, EC 2.3.1.8). Catalysed by phosphate acetyltransferase: CBP36_17650.
2. Acetyl phosphate <=> Acetate. ATP + Acetate <=> ADP + Acetyl phosphate (R00315, EC 2.7.2.1). Catalysed by acetate kinase: CBP36_07780, CBP36_17655.

Modules complete in this genome:
Phosphate acetyltransferase-acetate kinase pathway, acetyl-CoA => acetate (M00579)
